One subsystem of Result_Arabidopsis_CoreModel (ankueken/SCC), a genome-scale metabolic model of Arabidopsis thaliana: 6 reactions and 4 genes.

reaction | equation | compartment | EC | gene rule | PMID
Ala transaminase | Pyruvate + Glutamate → alpha-Ketoglutarate, 2-Oxoglutarate + Alanine | chloroplast | 2.6.1.2 | GGT1 [AT1G23310] or AOAT2 [AT1G70580] or AlaAT1 [AT1G17290] | -
Ala transaminase | alpha-Ketoglutarate, 2-Oxoglutarate + Alanine → Pyruvate + Glutamate | chloroplast | 2.6.1.2 | GGT1 [AT1G23310] or AOAT2 [AT1G70580] or AlaAT1 [AT1G17290] | -
Ala transaminase | Pyruvate + Glutamate → alpha-Ketoglutarate, 2-Oxoglutarate + Alanine | mitochondrion | 2.6.1.2 | ALAAT2 [AT1G72330] or AlaAT1 [AT1G17290] | -
Ala transaminase | alpha-Ketoglutarate, 2-Oxoglutarate + Alanine → Pyruvate + Glutamate | mitochondrion | 2.6.1.2 | ALAAT2 [AT1G72330] or AlaAT1 [AT1G17290] | -
Ala transaminase | Glutamate + Pyruvate → alpha-Ketoglutarate, 2-Oxoglutarate + Alanine | compartment p | 2.6.1.2 | GGT1 [AT1G23310] or AOAT2 [AT1G70580] | -
Ala transaminase | alpha-Ketoglutarate, 2-Oxoglutarate + Alanine → Glutamate + Pyruvate | compartment p | 2.6.1.2 | GGT1 [AT1G23310] or AOAT2 [AT1G70580] | -

Subsystem: alanine synthesis